Parabacteroides merdae ATCC 43184 (medlocklab/iterative_pfba): Riboflavin metabolism
Organism: Parabacteroides merdae ATCC 43184
9 reactions and 6 genes.
The model file names no subsystems; reactions are grouped by the subsystem or pathway that their identifiers have in BiGG, VMH, KEGG or MetaCyc, so a group may be only a fragment of its pathway.

- D-Ribulose5-phosphate => Formate + H+ + 3-4-dihydroxy-2-butanone4-phosphate in the cytosol. D-ribulose 5-phosphate formate-lyase (L-3,4-dihydroxybutan-2-one 4-phosphate-forming) (EC 4.1.99.12), encoded by 411477_._4_._peg_._1762 and 411477_._4_._peg_._1762.
- 4--1-D-Ribitylamino-5-aminouracil + 3-4-dihydroxy-2-butanone4-phosphate <=> 2 H2O + Phosphate + H+ + 6-7-Dimethyl-8--1-D-ribityllumazine in the cytosol. 5-amino-6-(D-ribitylamino)uracil butanedionetransferase (EC 2.5.1.78), encoded by 411477_._4_._peg_._1261.
- H+ + 2 6-7-Dimethyl-8--1-D-ribityllumazine => Riboflavin + 4--1-D-Ribitylamino-5-aminouracil in the cytosol. 6,7-Dimethyl-8-(1-D-ribityl)lumazine:6,7-dimethyl-8-(1-D-ribityl)lumazine 2,3-butanediyltransferase (EC 2.5.1.9), encoded by 411477_._4_._peg_._3173.
- ATP + Riboflavin <=> ADP + FMN + H+ in the cytosol. ATP:riboflavin 5'-phosphotransferase (EC 2.7.1.26), encoded by 411477_._4_._peg_._208 and 411477_._4_._peg_._208.
- ATP + FMN => PPi + FAD in the cytosol. ATP:FMN adenylyltransferase (EC 2.7.7.2), encoded by 411477_._4_._peg_._208 and 411477_._4_._peg_._208.
- 3 H2O + GTP => PPi + Formate + 3 H+ + 2,5-Diamino-6-(5'-phosphoribosylamino)-4-pyrimidineone in the cytosol. GTP 7,8-8,9-dihydrolase (diphosphate-forming) (EC 3.5.4.25), encoded by 411477_._4_._peg_._1762.
- H2O + H+ + 2,5-Diamino-6-(5'-phosphoribosylamino)-4-pyrimidineone => NH3 + 5-Amino-6--5-phosphoribosylaminouracil in the cytosol. 2,5-Diamino-6-hydroxy-4-(5-phosphoribosylamino)-pyrimidine 2-aminohydrolase (EC 3.5.4.26), encoded by (411477_._4_._peg_._1633 and 411477_._4_._peg_._1633) or 411477_._4_._peg_._1908.
- NADP + 5-Amino-6--5-phosphoribitylaminouracil <=> NADPH + H+ + 5-Amino-6--5-phosphoribosylaminouracil in the cytosol. 5-amino-6-(5-phosphoribitylamino)uracil:NADP+ 1'-oxidoreductase (EC 1.1.1.193), encoded by 411477_._4_._peg_._1633 or 411477_._4_._peg_._1633.
- H2O + 5-Amino-6--5-phosphoribitylaminouracil => 4--1-D-Ribitylamino-5-aminouracil + Phosphate in the cytosol. pyrimidine phosphatase (EC 3.1.3.-, 3.1.3.104), no gene assigned.